Lactobacillus rhamnosus LR231 (Tjmoutinho/Lactobacillus): Fatty acid elongation
Organism: Lacticaseibacillus rhamnosus
6 reactions and 1 gene.
The model file names no subsystems; reactions are grouped by the subsystem or pathway that their identifiers have in BiGG, VMH, KEGG or MetaCyc, so a group may be only a fragment of its pathway.

- Acetyl-CoA + Hexanoyl-CoA <-> CoA + 3-Oxooctanoyl-CoA in the cytosol. Hexanoyl-CoA:acetyl-CoA C-acyltransferase (EC 2.3.1.16), encoded by 1408205_._4_._peg_._1607.
- Acetyl-CoA + Octanoyl-CoA <-> CoA + 3-Oxodecanoyl-CoA in the cytosol. Octanoyl-CoA:acetyl-CoA C-acyltransferase (EC 2.3.1.16), encoded by 1408205_._4_._peg_._1607.
- Acetyl-CoA + Myristoyl-CoA <-> CoA + 3-Oxopalmitoyl-CoA in the cytosol. myristoyl-CoA:acetylCoA C-myristoyltransferase (EC 2.3.1.155, 2.3.1.16), encoded by 1408205_._4_._peg_._1607.
- Acetyl-CoA + Decanoyl-CoA <-> CoA + 3-Oxododecanoyl-CoA in the cytosol. Decanoyl-CoA:acetyl-CoA C-acyltransferase (EC 2.3.1.16), encoded by 1408205_._4_._peg_._1607.
- Acetyl-CoA + Butyryl-CoA <-> CoA + 3-Oxohexanoyl-CoA in the cytosol. butanoyl-CoA:acetyl-CoA C-butanoyltransferase (EC 2.3.1.16, 2.3.1.9), encoded by 1408205_._4_._peg_._1607 or 1408205_._4_._peg_._1607.
- Acetyl-CoA + Lauroyl-CoA <-> CoA + 3-Oxotetradecanoyl-CoA in the cytosol. Lauroyl-CoA:acetyl-CoA C-acyltransferase (EC 2.3.1.16), encoded by 1408205_._4_._peg_._1607.